One subsystem of AGORA2 Fulvimarina pelagi DSM 15513, a genome-scale metabolic model of Fulvimarina pelagi DSM 15513, version 2.01: 4 reactions and 3 genes.

1. N-acetylglutamate synthase, EC 2.3.1.1
   Acetyl-CoA + L-glutamate => N-acetyl-L-glutamate(2-) + Coenzyme A + proton  (cytosol)
   Genes: AUL26_RS07960

2. N-acetyl-g-glutamyl-phosphate reductase, EC 1.2.1.38
   2-acetamido-5-oxopentanoate + Nicotinamide adenine dinucleotide phosphate + hydrogenphosphate <=> N-acetyl-L-gamma-glutamyl phosphate(3-) + proton + Nicotinamide adenine dinucleotide phosphate - reduced  (cytosol)
   Genes: AUL26_RS04085

3. L-Glutamate 5-Semialdehyde Dehydratase (Spontaneous)
   L-Glutamate 5-semialdehyde => 1-Pyrroline-5-carboxylate + Water + proton  (cytosol)

4. ornithine carbamoyltransferase, EC 2.1.3.3
   Carbamoyl phosphate + Ornithine <=> L-citrulline + proton + hydrogenphosphate  (cytosol)
   Genes: AUL26_RS08655

Genes: AUL26_RS07960, AUL26_RS04085, AUL26_RS08655

Subsystem: Urea cycle